One subsystem of Klebsiella_pneumoniae_subsp._pneumoniae_HS11286_Metacyc (JunGeng/Microbiota-D3), a genome-scale metabolic model of Klebsiella pneumoniae subsp. pneumoniae HS11286: 4 reactions and 4 genes.

1. thymidylate kinase;dTMP kinase, EC 2.7.4.12, 2.7.4.13, 2.7.4.9
   ATP + dTMP -> ADP + dTDP  (system)
   Genes: KPHS_19750

2. dTDP kinase, EC 2.7.4.6
   ATP + dTDP -> ADP + dTTP  (system)
   Genes: KPHS_12020 or KPHS_39200

3. dCMP kinase, EC 2.7.4.25, 2.7.4.14, 2.7.4.13
   ATP + dCMP -> ADP + dCDP  (system)
   Genes: KPHS_18170

4. dCDP kinase, EC 2.7.4.6
   ATP + dCDP -> ADP + dCTP  (system)
   Genes: KPHS_12020 or KPHS_39200

Genes: KPHS_19750, KPHS_12020, KPHS_39200, KPHS_18170

Subsystem: pyrimidine deoxyribonucleotide phosphorylation